Alternate Carbon Metabolism in Staphylococcus warneri SG1
Subsystem of EMBL GEMs Staphylococcus warneri SG1, a genome-scale metabolic model of Staphylococcus warneri SG1. It holds 68 reactions and 47 genes.
The model file names no subsystems; reactions are grouped by the subsystem or pathway that their identifiers have in BiGG, VMH, KEGG or MetaCyc, so a group may be only a fragment of its pathway.

1. 5-dehydro-D-gluconate reductase, EC 1.1.1.69
   5-Dehydro-D-gluconate + H+ + NADPH <-> D-Gluconate + NADP+  (cytosol)
   Genes: D3P10_RS12205

2. Gluconokinase, EC 2.7.1.12
   ATP + D-Gluconate -> 6-Phospho-D-gluconate + ADP + H+  (cytosol)
   Genes: WP_015364701.1

3. Arbutin 6-phosphate glucohydrolase, EC 3.2.1.86
   Arbutin 6-phosphate + H2O -> D-Glucose 6-phosphate + Hydroquinone  (cytosol)
   Genes: WP_015364659.1

4. Phosphoglucomutase, EC 5.4.2.5
   D-Glucose 1-phosphate <-> D-Glucose 6-phosphate  (cytosol)
   Genes: glmM or WP_002467575.1

5. N-acetylmuramate 6-phosphate hydrolase, EC 4.2.1.126
   N-acetylmuramate 6-phosphate + H2O -> N-Acetyl-D-glucosamine 6-phosphate + D-Lactate  (cytosol)
   Genes: WP_015364772.1

6. N-acetylglucosamine-6-phosphate deacetylase, EC 3.5.1.25
   N-Acetyl-D-glucosamine 6-phosphate + H2O -> Acetate + D-Glucosamine 6-phosphate  (cytosol)
   Genes: WP_015365297.1

7. Glucosamine-6-phosphate deaminase, EC 3.5.99.6
   D-Glucosamine 6-phosphate + H2O -> D-Fructose 6-phosphate + Ammonium  (cytosol)
   Genes: nagB

8. D-fructose 6-phosphate phosphatase
   D-Fructose 6-phosphate + H2O -> D-Fructose + Phosphate  (cytosol)
   Genes: WP_002466940.1

9. Hexokinase (D-fructose:ATP), EC 2.7.1.4
   ATP + D-Fructose -> ADP + D-Fructose 6-phosphate + H+  (cytosol)
   Genes: WP_002466260.1

10. Mannitol-1-phosphate 5-dehydrogenase, EC 1.1.1.17
   D-Mannitol 1-phosphate + NAD+ <-> D-Fructose 6-phosphate + H+ + NADH  (cytosol)
   Genes: WP_015364810.1

11. Mannose-6-phosphate isomerase, EC 5.3.1.8
   D-Mannose 6-phosphate <-> D-Fructose 6-phosphate  (cytosol)
   Genes: D3P10_RS03860

12. Xylose isomerase, EC 5.3.1.5
   D-Glucose <-> D-Fructose  (cytosol)

13. N-acetylmannosamine 6-phosphate epimerase, EC 5.1.3.9
   N-Acetyl-D-mannosamine 6-phosphate <-> N-Acetyl-D-glucosamine 6-phosphate  (cytosol)

14. N-Acetylneuraminate lyase, EC 4.1.3.3
   N-Acetylneuraminate -> N-Acetyl-D-mannosamine + Pyruvate  (cytosol)

15. N-acetyl-D-mannosamine kinase, EC 2.7.1.60
   N-Acetyl-D-mannosamine + ATP -> N-Acetyl-D-mannosamine 6-phosphate + ADP + H+  (cytosol)
   Genes: hprK

16. Adenosine hydrolase, EC 3.2.2.8
   Adenosine + H2O -> Adenine + D-Ribose  (cytosol)
   Genes: WP_015365203.1

17. Ribokinase, EC 2.7.1.15
   ATP + D-Ribose -> ADP + H+ + Alpha-D-Ribose 5-phosphate  (cytosol)
   Genes: WP_002467301.1

18. Phosphopentomutase, EC 5.4.2, 5.4.2.2, 5.4.2.7
   Alpha-D-Ribose 1-phosphate <-> Alpha-D-Ribose 5-phosphate  (cytosol)
   Genes: WP_015364816.1

19. Ribose 5-phosphate phosphatase
   H2O + Alpha-D-Ribose 5-phosphate -> Phosphate + D-Ribose  (cytosol)
   Genes: WP_002466940.1

20. Alcohol dehydrogenase (methanol), EC 1.1.1.244
   Methanol + NAD+ <-> Formaldehyde + H+ + NADH  (cytosol)
   Genes: WP_002466353.1

21. Altronate hydrolase, EC 4.2.1.7
   D-Altronate -> 2-Dehydro-3-deoxy-D-gluconate + H2O  (cytosol)

22. 2-dehydro-3-deoxygluconokinase, EC 2.7.1.45
   2-Dehydro-3-deoxy-D-gluconate + ATP -> 2-Dehydro-3-deoxy-D-gluconate 6-phosphate + ADP + H+  (cytosol)
   Genes: WP_015365411.1

23. L-fucose isomerase, EC 5.3.1.3
   D Arabinose <-> D-Ribulose  (cytosol)
   Genes: WP_015365056.1

24. L-arabinose isomerase, EC 5.3.1.4
   L-Arabinose <-> L-Ribulose  (cytosol)

25. L-ribulokinase (L-ribulose), EC 2.7.1.16
   ATP + L-Ribulose -> ADP + H+ + L-Ribulose 5-phosphate  (cytosol)
   Genes: WP_015365350.1

26. L-ribulose-phosphate 4-epimerase, EC 5.1.3.4
   L-Ribulose 5-phosphate <-> D-Xylulose 5-phosphate  (cytosol)

27. Arginine deiminase, EC 3.5.3.6
   L-Arginine + H2O -> L-Citrulline + Ammonium  (cytosol)
   Genes: arcA

28. 6-phospho-beta-glucosidase
   H2O + 6pgg c -> D-Glucose 6-phosphate + D-Glucose  (cytosol)
   Genes: WP_015364659.1

29. Cytidine hydrolase, EC 3.2.2.8
   Cytidine + H2O -> Cytosine + D-Ribose  (cytosol)
   Genes: WP_015364783.1 or WP_015365203.1

30. 2,4-dihydroxyhept-2-ene-1,7-dioic acid aldolase, EC 4.1.2.52
   2,4-Dihydroxyhept-2-enedioate -> Pyruvate + Succinic semialdehyde  (cytosol)

31. Deoxyribokinase, EC 2.7.1.15
   ATP + Deoxyribose -> 2-Deoxy-D-ribose 5-phosphate + ADP + H+  (cytosol)
   Genes: WP_002467301.1

32. Deoxyribose-phosphate aldolase, EC 4.1.2.4
   2-Deoxy-D-ribose 5-phosphate -> Acetaldehyde + Glyceraldehyde 3-phosphate  (cytosol)
   Genes: deoC

33. Aldehyde dehydrogenase (acetaldehyde, NAD), EC 1.2.1.5
   Acetaldehyde + H2O + NAD+ -> Acetate + 2 H+ + NADH  (cytosol)
   Genes: WP_002466121.1 and WP_015364692.1

34. Tagatose-bisphosphate aldolase, EC 4.1.2.40
   D-Tagatose 1,6-biphosphate <-> Dihydroxyacetone phosphate + Glyceraldehyde 3-phosphate  (cytosol)
   Genes: WP_015364797.1

35. Alkaline phosphatase, EC 3.1.3.2
   Dihydroxyacetone phosphate + H2O -> Dihydroxyacetone + Phosphate  (cytosol)
   Genes: WP_015364624.1

36. Glycerol-3-phosphate dehydrogenase (NADP), EC 1.1.1.94
   Glycerol 3-phosphate + NADP+ <-> Dihydroxyacetone phosphate + H+ + NADPH  (cytosol)
   Genes: WP_002465734.1

37. Phosphopentomutase 2 (deoxyribose), EC 5.4.2.7
   2-Deoxy-D-ribose 1-phosphate <-> 2-Deoxy-D-ribose 5-phosphate  (cytosol)
   Genes: WP_015364816.1

38. Fatty acid oxidation (Butanoyl-CoA )
   Butanoyl-CoA + FAD + H2O + NAD+ -> Acetoacetyl-CoA + FADH2 + H+ + NADH  (cytosol)

39. Beta-fructofuranosidase, EC 3.2.1.26
   H2O + Sucrose 6-phosphate -> D-Fructose + D-Glucose 6-phosphate  (cytosol)
   Genes: D3P10_RS04375

40. Fructose-1-phosphate kinase, EC 2.7.1.56
   ATP + D-Fructose 1-phosphate -> ADP + D-Fructose 1,6-bisphosphate + H+  (cytosol)
   Genes: WP_002467150.1

41. Galactitol-1-phosphate dehydrogenase, EC 1.1.1.251, 1.1.1.
   Galactitol 1-phosphate + NAD+ <-> H+ + NADH + D-Tagatose 6-phosphate  (cytosol)
   Genes: WP_002466924.1

42. Phosphofructokinase, EC 2.7.1.56
   ATP + D-Tagatose 6-phosphate -> ADP + H+ + D-Tagatose 1,6-biphosphate  (cytosol)

43. Glucuronate isomerase (D-glucuronate), EC 5.3.1.12
   D-Glucuronate <-> D-Fructuronate  (cytosol)
   Genes: uxaC

44. Mannonate oxidoreductase, EC 1.1.1.57
   D-Mannonate + NAD+ <-> D-Fructuronate + H+ + NADH  (cytosol)

45. Glucuronate isomerase (D-galacturonate), EC 5.3.1.12
   D-Galacturonate <-> D-Tagaturonate  (cytosol)
   Genes: uxaC

46. Tagaturonate reductase, EC 1.1.1.58
   D-Altronate + NAD+ <-> H+ + NADH + D-Tagaturonate  (cytosol)

47. Hydroxypyruvate reductase (NADH), EC 1.1.1.81
   H+ + Hydroxypyruvate + NADH -> (R)-Glycerate + NAD+  (cytosol)
   Genes: D3P10_RS03110 or WP_002466115.1

48. Tartronate semialdehyde reductase, EC 1.1.1.60
   2-Hydroxy-3-oxopropanoate + H+ + NADH <-> (R)-Glycerate + NAD+  (cytosol)

49. Hydroxypyruvate reductase (NADPH), EC 1.1.1.81
   H+ + Hydroxypyruvate + NADPH -> (R)-Glycerate + NADP+  (cytosol)
   Genes: WP_002466115.1

50. L-idonate 5-dehydrogenase, EC 1.1.1.366
   5-Dehydro-D-gluconate + H+ + NADH <-> L-Idonate + NAD+  (cytosol)
   Genes: WP_015365351.1

51. L-indonate 5-dehydrogenase (NADP), EC 1.1.1.264
   5-Dehydro-D-gluconate + H+ + NADPH -> L-Idonate + NADP+  (cytosol)
   Genes: WP_015365351.1

52. Lactaldehyde dehydrogenase, EC 1.2.1.22
   H2O + L-Lactaldehyde + NAD+ -> 2 H+ + L-Lactate + NADH  (cytosol)
   Genes: WP_002466973.1

53. D-mannonate hydrolyase, EC 4.2.1.8
   D-Mannonate -> 2-Dehydro-3-deoxy-D-gluconate + H2O  (cytosol)
   Genes: WP_002451583.1

54. Phosphoglycolate phosphatase, EC 3.1.3.18
   2-Phosphoglycolate + H2O -> Glycolate + Phosphate  (cytosol)
   Genes: D3P10_RS10915 or WP_002467575.1 or WP_015364768.1 or WP_015365341.1 or WP_015365346.1

55. Glycolate oxidase
   Glycolate + Ubiquinone-8 -> Glyoxylate + Ubiquinol-8  (cytosol)

56. Phosphomannomutase, EC 5.4.2.8
   D-Mannose 1-phosphate <-> D-Mannose 6-phosphate  (cytosol)
   Genes: WP_002467096.1

57. Mannose 6-phosphate phosphatase
   H2O + D-Mannose 6-phosphate -> D-Mannose + Phosphate  (cytosol)
   Genes: WP_002466940.1 or WP_015365240.1

58. Sucrose hydrolyzing enzyme, EC 3.2.1.48
   H2O + Sucrose -> D-Fructose + D-Glucose  (cytosol)
   Genes: D3P10_RS04375

59. Trehalose-6-phosphate hydrolase, EC 3.2.1.93
   H2O + Alpha,alpha'-Trehalose 6-phosphate -> D-Glucose 6-phosphate + D-Glucose  (cytosol)
   Genes: WP_002466878.1

60. UDPglucose 4-epimerase, EC 5.1.3.2
   UDPglucose <-> UDPgalactose  (cytosol)
   Genes: WP_002466889.1

61. Uridine hydrolase, EC 3.2.2.3
   H2O + Uridine -> D-Ribose + Uracil  (cytosol)
   Genes: WP_015364783.1 or WP_015365203.1

62. 4-methyl-2-oxopentaoate dehydrogenase (ferredoxin)
   4-Methyl-2-oxopentanoate + CoA + Ferredoxin (oxidized form 4:2) <-> CO2 + H+ + Isovaleryl-CoA + Ferredoxin (reduced form 4:2)  (cytosol)

63. 3-methyl-2-oxobutanoate dehydrogenase (ferredoxin)
   3-Methyl-2-oxobutanoate + CoA + Ferredoxin (oxidized form 4:2) <-> CO2 + H+ + Isobutyryl-CoA + Ferredoxin (reduced form 4:2)  (cytosol)

64. 3-methyl-2-oxopentanoate dehydrogenase (ferredoxin)
   (S)-3-Methyl-2-oxopentanoate + CoA + Ferredoxin (oxidized form 4:2) <-> CO2 + H+ + 2-Methylbutanoyl-CoA + Ferredoxin (reduced form 4:2)  (cytosol)

65. Xylose isomerase, EC 5.3.1.5
   D-Xylose <-> D-Xylulose  (cytosol)

66. Xylulokinase, EC 2.7.1.17
   ATP + D-Xylulose -> ADP + H+ + D-Xylulose 5-phosphate  (cytosol)
   Genes: WP_002466925.1

67. Glycerol-3-phosphatase, EC 3.1.3.21
   Glycerol 3-phosphate + H2O -> Glycerol + Phosphate  (cytosol)
   Genes: WP_002466940.1

68. Glycerol kinase, EC 2.7.1.30
   ATP + Glycerol -> ADP + Glycerol 3-phosphate + H+  (cytosol)
   Genes: WP_002465648.1

Genes: D3P10_RS12205, WP_015364659.1, WP_015364772.1, WP_015365203.1, WP_015365297.1, WP_002466353.1, WP_002466121.1, WP_015364692.1, WP_015364624.1, hprK, WP_015365056.1, arcA, WP_015364783.1, WP_015365411.1, WP_002467301.1, deoC, WP_002466940.1, D3P10_RS04375, WP_002467150.1, WP_002465734.1, nagB, WP_002466924.1, WP_002465648.1, WP_015364701.1, uxaC, WP_002466260.1, D3P10_RS03110, WP_002466115.1, WP_015365351.1, WP_002466973.1, WP_015364810.1, D3P10_RS03860, WP_015365240.1, WP_002451583.1, D3P10_RS10915, WP_002467575.1, WP_015364768.1, WP_015365341.1, WP_015365346.1, glmM, WP_002467096.1, WP_015364816.1, WP_015365350.1, WP_015364797.1, WP_002466878.1, WP_002466889.1, WP_002466925.1